1262883.0 (lanl/friendlyNets): Alanine, aspartate and glutamate metabolism
Organism: Eubacterium sp. CAG:192
11 reactions and 18 genes.
The model file names no subsystems; reactions are grouped by the subsystem or pathway that their identifiers have in BiGG, VMH, KEGG or MetaCyc, so a group may be only a fragment of its pathway.

- O2 + H2O + L-Aspartate → NH3 + H2O2 + Oxaloacetate in the cytosol. L-Aspartic acid:oxygen oxidoreductase (deaminating) (EC 1.4.3.16, 1.4.3.2), encoded by CDB14047.1.
- 2-Oxoglutarate + L-Aspartate ⇌ L-Glutamate + Oxaloacetate in the cytosol. L-Aspartate:2-oxoglutarate aminotransferase (EC 2.6.1.1), encoded by CDB13955.1 or CDB13590.1 or CDB13590.1.
- L-Glutamine + D-fructose-6-phosphate ⇌ L-Glutamate + D-Glucosamine phosphate in the cytosol. L-glutamine:D-fructose-6-phosphate isomerase (deaminating) (EC 2.6.1.16), encoded by CDB13989.1.
- ATP + NH3 + L-Glutamate → ADP + Phosphate + L-Glutamine + H+ in the cytosol. L-Glutamate:ammonia ligase (ADP-forming) (EC 6.3.1.2), encoded by CDB13940.1 or CDB13364.1.
- L-Glutamine + H2O + ATP + L-Aspartate → L-Asparagine + PPi + AMP + L-Glutamate + 2 H+ in the cytosol. L-aspartate:L-glutamine amido-ligase (AMP-forming) (EC 6.3.5.4), encoded by CDB12896.1 or CDB13242.1.
- H2O + NADP + L-Glutamate ⇌ NADPH + NH3 + 2-Oxoglutarate + H+ in the cytosol. L-Glutamate:NADP+ oxidoreductase (deaminating) (EC 1.4.1.3, 1.4.1.4), encoded by CDB13282.1 or CDB14006.1 or CDB13281.1.
- NADP + 2 L-Glutamate ⇌ NADPH + 2-Oxoglutarate + L-Glutamine + H+ in the cytosol. L-Glutamate:NADP+ oxidoreductase (transaminating) (EC 1.4.1.13), encoded by CDB13281.1 and CDB13282.1.
- H2O + L-Glutamine → NH3 + L-Glutamate in the cytosol. L-Glutamine amidohydrolase (EC 3.5.1.2, 3.5.1.38, 6.3.5.4), encoded by CDB13890.1 or CDB12681.1 or CDB12680.1 or CDB12679.1.
- H2O + 2 ATP + CO2 + NH3 → Carbamoylphosphate + 2 ADP + Phosphate + 3 H+ in the cytosol. Carbon-dioxide:ammonia ligase (ADP-forming,carbamate-phosphorylating) (EC 6.3.4.16, 6.3.4.16-), encoded by CDB14051.1.
- Citrulline + ATP + L-Aspartate → PPi + AMP + 2 H+ + L-Argininosuccinate in the cytosol. L-Citrulline:L-aspartate ligase (AMP-forming) (EC 6.3.4.5), encoded by CDB12350.1.
- L-Argininosuccinate ⇌ L-Arginine + Fumarate in the cytosol. 2-(Nomega-L-arginino)succinate arginine-lyase (fumarate-forming) (EC 4.3.2.1), encoded by CDB12570.1.